One subsystem of AGORA2 Bacteroides fragilis CL05T00C42, a genome-scale metabolic model of Bacteroides fragilis CL05T00C42, version 2.01: 30 reactions and 18 genes.

reaction | equation | compartment | EC | gene rule | PMID
3-deoxy-D-manno-octulosonic-acid 8-phosphate synthease, reversible | D-Arabinose 5-phosphate + H2O + Phosphoenolpyruvate <-> 3-Deoxy-D-manno-octulosonate 8-phosphate + phosphate | cytosol | 2.5.1.55 | HMPREF1079_RS15830 | -
3-deoxy-manno-octulosonate-8-phosphatase | H2O + 3-Deoxy-D-manno-octulosonate 8-phosphate -> 3-Deoxy-D-manno-2-octulosonate + phosphate | cytosol | 3.1.3.45 | WP_005802822.1 or HMPREF1079_RS07035 | -
3-deoxy-manno-octulosonate cytidylyltransferase | CTP + 3-Deoxy-D-manno-2-octulosonate -> CMP-3-deoxy-D-manno-octulosonate + Diphosphate | cytosol | 2.7.7.38 | (WP_005787574.1 or HMPREF1079_RS04425) or (WP_005796208.1 or HMPREF1079_RS14705) | -
3-deoxy-D-manno-octulosonic acid transferase | CMP-3-deoxy-D-manno-octulosonate + KDO-lipid IV(A) <-> CMP + H+ + KDO(2)-lipid IV(A) | cytosol | 2.4.99.13 | - | -
Endotoxin Synthesis (lauroyl transferase) | Dodecanoyl-ACP (n-C12:0ACP) + KDO(2)-lipid IV(A) -> acyl carrier protein + KDO(2)-lipid IV(A) with laurate | cytosol | 2.3.1.- | HMPREF1079_RS10315 | -
Endotoxin Synthesis (myristoyl transferase) | KDO(2)-lipid IV(A) with laurate + Myristoyl-ACP (n-C14:0ACP) -> acyl carrier protein + KDO(2)-lipid (A) | cytosol | 2.3.1.- | - | -
heptosyltransferase I (LPS core synthesis) | ADP-L-glycero-D-manno-heptose + KDO(2)-lipid (A) -> ADP + H+ + heptosyl-kdo2-lipidA | cytosol | 2.4.1.- | - | -
heptosyltransferase II (LPS core synthesis) | ADP-L-glycero-D-manno-heptose + heptosyl-kdo2-lipidA -> ADP + H+ + heptosyl-heptosyl-kdo2-lipidA | cytosol | 2.4.1.- | - | -
LPS heptose kinase I (LPS core synthesis) | ATP + heptosyl-heptosyl-kdo2-lipidA -> ADP + H+ + phospho-heptosyl-heptosyl-kdo2-lipidA | cytosol | 2.7.1.166 | - | -
heptosyltransferase III (LPS core synthesis) | ADP-L-glycero-D-manno-heptose + phospho-heptosyl-heptosyl-kdo2-lipidA -> ADP + H+ + heptosyl-phospho-heptosyl-heptosyl-kdo2-lipidA | cytosol | 2.4.1.- | - | -
LPS heptose kinase II (LPS core synthesis) | ATP + heptosyl-phospho-heptosyl-heptosyl-kdo2-lipidA -> ADP + H+ + phospho-heptosyl-phospho-heptosyl-heptosyl-kdo2-lipidA | cytosol | 2.7.1.167 | - | -
3-deoxy-D-manno-octulosonic acid transferase III (LPS core biosynthesis) | CMP-3-deoxy-D-manno-octulosonate + phospho-heptosyl-phospho-heptosyl-heptosyl-kdo2-lipidA -> CMP + H+ + kdo-phospho-heptosyl-phospho-heptosyl-heptosyl-kdo2-lipidA | cytosol | 2.4.99.12 | - | -
rhamnosyltransferase I (LPS core biosynthesis) | dTDP-L-rhamnose + kdo-phospho-heptosyl-phospho-heptosyl-heptosyl-kdo2-lipidA -> dTDP + H+ + inner core oligosaccharide lipid A (E coli) | cytosol | 2.4.1.- | - | -
glucosyltransferase I (LPS core synthesis) | inner core oligosaccharide lipid A (E coli) + UDPglucose -> glucosyl-inner core oligosaccharide lipid A + H+ + UDP | cytosol | 2.4.1.- | - | -
galactosyltransferase I (LPS core synthesis) | glucosyl-inner core oligosaccharide lipid A + UDPglucose -> galactosyl-glucosyl-inner core oligosaccharide lipid A + H+ + UDP | cytosol | 2.4.1.- | - | -
glucosyltransferase II (LPS core synthesis) | galactosyl-glucosyl-inner core oligosaccharide lipid A + UDPglucose -> glucosyl-galactosyl-glucosyl-inner core oligosaccharide lipid A + H+ + UDP | cytosol | 2.4.1.- | - | -
glucosyltransferase III (LPS core synthesis) | glucosyl-galactosyl-glucosyl-inner core oligosaccharide lipid A + UDPglucose -> glucosyl-glucosyl-galactosyl-glucosyl-inner core oligosaccharide lipid A + H+ + UDP | cytosol | 2.4.1.- | - | -
heptosyltransferase IV (LPS core synthesis) | ADP-L-glycero-D-manno-heptose + glucosyl-glucosyl-galactosyl-glucosyl-inner core oligosaccharide lipid A -> ADP + core oligosaccharide lipid A + H+ | cytosol | 2.4.1.56 | - | -
3-deoxy-D-manno-octulosonic acid transferase | CMP-3-deoxy-D-manno-octulosonate + 2,3,23-Tetrakis(beta-hydroxymyristoyl)-D-glucosaminyl-1,6-beta-D-glucosamine 1,4-bisphosphate -> CMP + H+ + KDO-lipid IV(A) | cytosol | 2.4.99.12 | - | -
sedoheptulose 7-phosphate isomerase (reversible) | Sedoheptulose 7-phosphate <-> D-Glycero-D-manno-heptose 7-phosphate | cytosol | 5.3.1.- | - | -
D-glycero-D-manno-heptose 7-phosphate kinase | ATP + D-Glycero-D-manno-heptose 7-phosphate -> ADP + D-Glycero-D-manno-heptose 1,7-bisphosphate + H+ | cytosol | 2.7.1.167, 2.7.7.70 | - | -
D-glycero-D-manno-heptose 1,7-bisphosphate phosphatase | D-Glycero-D-manno-heptose 1,7-bisphosphate + H2O -> D-Glycero-D-manno-heptose 1-phosphate + phosphate | cytosol | 3.1.3.82, 3.1.3.83 | - | -
D-glycero-D-manno-hepose 1-phosphate adenyltransferase | ATP + D-Glycero-D-manno-heptose 1-phosphate + H+ -> ADP-D-glycero-D-manno-heptose + Diphosphate | cytosol | 2.7.1.167, 2.7.7.70 | - | -
ADP-D-glycero-D-manno-heptose epimerase | ADP-D-glycero-D-manno-heptose -> ADP-L-glycero-D-manno-heptose | cytosol | 5.1.3.20 | - | -
dTDP-4-dehydrorhamnose reductase, reversible | dTDP-4-dehydro-6-deoxy-L-mannose(2-) + H+ + NADPH <-> dTDP-L-rhamnose + NADP+ | cytosol | 1.1.1.133 | (HMPREF1079_RS17380 or HMPREF1079_RS04550) or (HMPREF1079_RS17380 or HMPREF1079_RS04550) | -
UDP-3-O-acetylglucosamine deacetylase | H2O + UDP-3-O-(3-hydroxytetradecanoyl)-N-acetylglucosamine -> Acetate + UDP-3-O-(3-hydroxytetradecanoyl)-D-glucosamine | cytosol | 3.5.1.108 | WP_005785120.1 | -
UDP-3-O-(3-hydroxymyristoyl)glucosamine acyltransferase | (R)-3-Hydroxytetradecanoyl-[acyl-carrier protein] + UDP-3-O-(3-hydroxytetradecanoyl)-D-glucosamine -> acyl carrier protein + H+ + UDP-2,3-bis(3-hydroxytetradecanoyl)glucosamine | cytosol | 2.3.1.191 | HMPREF1079_RS15315 | -
Lipid A disaccaride synthase | 2,3-Bis(3-hydroxytetradecanoyl)-beta-D-glucosaminyl 1-phosphate + UDP-2,3-bis(3-hydroxytetradecanoyl)glucosamine -> H+ + Lipid A Disaccharide + UDP | cytosol | 2.4.1.182 | HMPREF1079_RS07745 or HMPREF1079_RS14695 or WP_005801407.1 | -
Tetraacyldisaccharide 4kinase | ATP + Lipid A Disaccharide -> ADP + H+ + 2,3,23-Tetrakis(beta-hydroxymyristoyl)-D-glucosaminyl-1,6-beta-D-glucosamine 1,4-bisphosphate | cytosol | 2.7.1.130 | WP_005802691.1 or HMPREF1079_RS07820 | -
UDP-sugar hydrolase | H2O + UDP-2,3-bis(3-hydroxytetradecanoyl)glucosamine -> 2 H+ + 2,3-Bis(3-hydroxytetradecanoyl)-beta-D-glucosaminyl 1-phosphate + UMP | cytosol | 3.6.1.45 | HMPREF1079_RS13425 | -

Genes: HMPREF1079_RS10315, WP_005787574.1, HMPREF1079_RS04425, WP_005796208.1, HMPREF1079_RS14705, WP_005802822.1, HMPREF1079_RS07035, HMPREF1079_RS15830, HMPREF1079_RS07745, HMPREF1079_RS14695, WP_005801407.1, HMPREF1079_RS17380, HMPREF1079_RS04550, WP_005802691.1, HMPREF1079_RS07820, HMPREF1079_RS15315, WP_005785120.1, HMPREF1079_RS13425

Subsystem: Lipopolysaccharide biosynthesis